One subsystem of CP000712 (sDiegoMart/coralme), a genome-scale metabolic model of an organism or community that the file does not name: 7 reactions and 11 genes.
The model file names no subsystems; reactions are grouped by the subsystem or pathway that their identifiers have in BiGG, VMH, KEGG or MetaCyc, so a group may be only a fragment of its pathway.

1. Fumarase, EC 4.2.1.2
   H2O + Fumarate ⇌ L-Malate  (cytosol)
   Genes: G_PA14_53220 or G_PA14_56300 or G_PA14_58030

2. Malate dehydrogenase (ubiquinone 8 as acceptor), EC 1.1.5.4
   L-Malate + Ubiquinone-8 → Oxaloacetate + Ubiquinol-8  (cytosol)
   Genes: G_PA14_19470 or G_PA14_61400

3. Citrate synthase, EC 2.3.3.1, 2.3.3.16, 2.3.3.3
   H2O + Acetyl-CoA + Oxaloacetate → H+ + Coenzyme A + Citrate  (cytosol)
   Genes: G_PA14_44070

4. Aconitase (half-reaction A, Citrate hydro-lyase), EC 4.2.1.3, 4.2.1.99
   Citrate ⇌ H2O + Cis-Aconitate  (cytosol)
   Genes: G_PA14_41470 or G_PA14_44290

5. Aconitase (half-reaction B, Isocitrate hydro-lyase), EC 4.2.1.3, 4.2.1.99
   H2O + Cis-Aconitate ⇌ Isocitrate  (cytosol)
   Genes: G_PA14_41470 or G_PA14_44290

6. Isocitrate dehydrogenase (NADP), EC 1.1.1.42
   Nicotinamide adenine dinucleotide phosphate + Isocitrate ⇌ Nicotinamide adenine dinucleotide phosphate - reduced + 2-Oxoglutarate + CO2  (cytosol)
   Genes: G_PA14_30180 or G_PA14_30190

7. Oxoglutarate dehydrogenase (dihydrolipoamide S-succinyltransferase), EC 2.3.1.61
   Coenzyme A + S Succinyldihydrolipoamide → Succinyl-CoA + Dihydrolipoamide  (cytosol)
   Genes: G_PA14_44000

Genes: G_PA14_41470, G_PA14_44290, G_PA14_44070, G_PA14_53220, G_PA14_56300, G_PA14_58030, G_PA14_30180, G_PA14_30190, G_PA14_19470, G_PA14_61400, G_PA14_44000

Subsystem: Citric Acid Cycle